No description (dengxiao01/model_contorl): Histidine metabolism
Organism: Campylobacter jejuni subsp. jejuni NCTC 11168 = ATCC 700819
10 reactions and 11 genes.
The model file names no subsystems; reactions are grouped by the subsystem or pathway that their identifiers have in BiGG, VMH, KEGG or MetaCyc, so a group may be only a fragment of its pathway.

1. mnxr100587, EC 1.1.1.23
   2 NADH + L-histidine + 3 H(+) <=> L-histidinol + 2 NAD(+) + H2O  (generic compartment 1)
   Genes: hisD;Cj1598
   Rhea 20641, 20642; KEGG R01158; MetaNetX MNXR100587

2. mnxr100642, EC 3.1.3.15
   L-histidinol + phosphate <=> L-histidinol phosphate + H2O  (generic compartment 1)
   Genes: hisB;Cj1599
   Rhea 14465, 14466; KEGG R03013; MetaNetX MNXR100642

3. mnxr95852, EC 2.6.1.9
   3-(imidazol-4-yl)-2-oxopropyl phosphate + L-glutamate <=> L-histidinol phosphate + 2-oxoglutarate  (generic compartment 1)
   Genes: hisC;Cj0317
   Rhea 23744, 23745; KEGG R03243; MetaNetX MNXR95852

4. mnxr100813, EC 4.2.1.19
   D-erythro-1-(imidazol-4-yl)glycerol 3-phosphate <=> 3-(imidazol-4-yl)-2-oxopropyl phosphate + H2O  (generic compartment 1)
   Genes: hisB;Cj1599
   Rhea 11040, 11041; KEGG R03457; MetaNetX MNXR100813

5. mnxr103169, EC 5.3.1.16
   1-(5-phospho-beta-D-ribosyl)-5-[(5-phospho-beta-D-ribosylamino)methylideneamino]imidazole-4-carboxamide <=> 5-[(5-phospho-1-deoxy-D-ribulos-1-ylimino)methylamino]-1-(5-phospho-beta-D-ribosyl)imidazole-4-carboxamide  (generic compartment 1)
   Genes: hisA;Cj1601
   Rhea 15469, 15470; KEGG R04640; MetaNetX MNXR103169

6. mnxr188249, EC 2.4.2.-, 4.1.3.-, 4.3.2.10
   5-amino-1-(5-phospho-beta-D-ribosyl)imidazole-4-carboxamide + D-erythro-1-(imidazol-4-yl)glycerol 3-phosphate + H(+) + L-glutamate <=> 5-[(5-phospho-1-deoxy-D-ribulos-1-ylimino)methylamino]-1-(5-phospho-beta-D-ribosyl)imidazole-4-carboxamide + L-glutamine  (generic compartment 1)
   Genes: hisH1;Cj1315c or hisH2;Cj1600 or hisF1;hisF;Cj1603 or hisF2;Cj1314c
   Rhea 24793, 24794; KEGG R04558; MetaNetX MNXR188249

7. mnxr146119, EC 3.5.4.19
   1-(5-phospho-beta-D-ribosyl)-5-[(5-phospho-beta-D-ribosylamino)methylideneamino]imidazole-4-carboxamide <=> 1-(5-phospho-beta-D-ribosyl)-5'-AMP + H2O  (generic compartment 1)
   Genes: hisI;hisIE;Cj1604
   Rhea 20049, 20050; KEGG R04037; MetaNetX MNXR146119

8. mnxr146121, EC 3.6.1.31
   diphosphate + H(+) + 1-(5-phospho-beta-D-ribosyl)-5'-AMP <=> 1-(5-phospho-beta-D-ribosyl)-ATP + H2O  (generic compartment 1)
   Genes: hisI;hisIE;Cj1604
   Rhea 22828, 22829; KEGG R04035; MetaNetX MNXR146121

9. mnxr153057, EC 2.4.2.17
   5-phospho-alpha-D-ribose 1-diphosphate + ATP <=> diphosphate + 1-(5-phospho-beta-D-ribosyl)-ATP  (generic compartment 1)
   Genes: hisG;Cj1597
   Rhea 18473, 18474; KEGG R01071; MetaNetX MNXR153057

10. mnxr189826, EC 2.7.6.1
   alpha-D-ribose 5-phosphate + ATP <=> 5-phospho-alpha-D-ribose 1-diphosphate + 3 H(+) + AMP  (generic compartment 1)
   Genes: prs;prsA;Cj0918c
   Rhea 15609, 15610; KEGG R01049; MetaNetX MNXR189826